One subsystem of FNEF8-bin_6_1_model_KBase_model (celawson87/reverseEcology), a genome-scale metabolic model of an organism or community that the file does not name: 7 reactions and 4 genes.
The model file names no subsystems; reactions are grouped by the subsystem or pathway that their identifiers have in BiGG, VMH, KEGG or MetaCyc, so a group may be only a fragment of its pathway.

1. rxn04723, EC 1.2.1.-
   H2O + NAD + 3-Methylsalicylaldehyde <-> NADH + 2 H+ + 3-Methylsalicylate  (cytosol_0)
   Genes: FNEF8-bin_6.genome.CDS.4235

2. 2 naphthylmethanol NAD oxidoreductase, EC 1.1.1.1
   NAD + (2-Naphthyl)methanol <-> NADH + H+ + 2-Naphthaldehyde  (cytosol_0)
   Genes: FNEF8-bin_6.genome.CDS.3268 or FNEF8-bin_6.genome.CDS.3814 or FNEF8-bin_6.genome.CDS.3273

3. rxn04737, EC 1.2.1.-
   H2O + NAD + 2-Naphthaldehyde <-> NADH + 2 H+ + 2-Naphthoic acid  (cytosol_0)
   Genes: FNEF8-bin_6.genome.CDS.4235

4. salicylaldehyde:NAD+ oxidoreductase, EC 1.2.1.-, 1.2.1.65
   H2O + NAD + Salicylaldehyde <-> NADH + 2 H+ + SALC  (cytosol_0)
   Genes: FNEF8-bin_6.genome.CDS.4235

5. 1 hydroxymethylnaphthalene NAD oxidoreductase, EC 1.1.1.1
   NAD + 1-Naphthalenemethanol <-> NADH + H+ + 1-Naphthaldehyde  (cytosol_0)
   Genes: FNEF8-bin_6.genome.CDS.3268 or FNEF8-bin_6.genome.CDS.3273 or FNEF8-bin_6.genome.CDS.3814

6. rxn04727, EC 1.2.1.-
   H2O + NAD + 1-Naphthaldehyde <-> NADH + 2 H+ + 1-Naphthoic acid  (cytosol_0)
   Genes: FNEF8-bin_6.genome.CDS.4235

7. rxn04744, EC 1.2.1.-
   H2O + NAD + 4-Hydroxymethylsalicylaldehyde <-> NADH + 2 H+ + 4-Hydroxymethylsalicylate  (cytosol_0)
   Genes: FNEF8-bin_6.genome.CDS.4235

Genes: FNEF8-bin_6.genome.CDS.4235, FNEF8-bin_6.genome.CDS.3268, FNEF8-bin_6.genome.CDS.3814, FNEF8-bin_6.genome.CDS.3273

Subsystem: Naphthalene degradation